Carbon fixation in photosynthetic organisms in an organism or community that the file does not name
Subsystem of tyellowstonii (SophiaSantos/DesignOptimizationMicrobialCommunities), a genome-scale metabolic model of an organism or community that the file does not name. It holds 3 reactions.
The model file names no subsystems; reactions are grouped by the subsystem or pathway that their identifiers have in BiGG, VMH, KEGG or MetaCyc, so a group may be only a fragment of its pathway.

reaction | equation | compartment | EC | gene rule | PMID
Sedoheptulose 1,7-bisphosphate <=> Glycerone phosphate + D-Erythrose 4-phosphate | Sedoheptulose 1,7-bisphosphate <-> D-Erythrose 4-phosphate + Glycerone phosphate | cytoplasmic | - | - | -
D-Fructose 6-phosphate + D-Glyceraldehyde 3-phosphate <=> D-Erythrose 4-phosphate + D-Xylulose 5-phosphate | D-Glyceraldehyde 3-phosphate + D-Fructose 6-phosphate <-> D-Erythrose 4-phosphate + D-Xylulose 5-phosphate | cytoplasmic | - | - | -
Sedoheptulose 1,7-bisphosphate + H2O => Sedoheptulose 7-phosphate + Orthophosphate | Sedoheptulose 1,7-bisphosphate + H2O -> Sedoheptulose 7-phosphate + Orthophosphate | cytoplasmic | - | - | -